The Consensus Genome-Scale Metabolic Model of Yeast (hongzhonglu/digital_cell_course): Biosynthesis of secondary metabolites (part 4 of 4)
Organism: Saccharomyces cerevisiae S288C
605 reactions and 293 genes.

466. CDP-diacylglycerol synthase (1-18:1, 2-18:1), ER membrane (r_2439), EC 2.7.7.41
   H+ + phosphatidate (1-18:1, 2-18:1) + CTP <-> diphosphate + CDP-diacylglycerol (1-18:1, 2-18:1)  (endoplasmic reticulum membrane)
   Genes: CDS1
   Evidence: PMID 22345606

467. PS synthase (1-18:1, 2-18:1), ER membrane (r_2453), EC 2.7.8.8
   CDP-diacylglycerol (1-18:1, 2-18:1) + L-serine -> H+ + CMP + phosphatidyl-L-serine (1-18:1, 2-18:1)  (endoplasmic reticulum membrane)
   Genes: CHO1
   Evidence: PMID 22345606

468. ethanolaminephosphotransferase (1-18:1, 2-18:1), ER membrane (r_2527), EC 2.7.8.1, 2.7.8.2
   diglyceride (1-18:1, 2-18:1) + CDP-ethanolamine -> H+ + CMP + phosphatidylethanolamine (1-18:1, 2-18:1)  (endoplasmic reticulum membrane)
   Genes: EPT1
   Evidence: PMID 22345606

469. PE methyltransferase (1-18:1, 2-18:1), ER membrane (r_2495), EC 2.1.1.17, 2.1.1.71
   S-adenosyl-L-methionine + phosphatidylethanolamine (1-18:1, 2-18:1) -> H+ + S-adenosyl-L-homocysteine + phosphatidyl-N-methylethanolamine (1-18:1, 2-18:1)  (endoplasmic reticulum membrane)
   Genes: CHO2 or OPI3
   Evidence: PMID 22345606

470. phosphatidyl-N-methylethanolamine methyltransferase (1-18:1, 2-18:1), ER membrane (r_2503), EC 2.1.1.17, 2.1.1.71
   S-adenosyl-L-methionine + phosphatidyl-N-methylethanolamine (1-18:1, 2-18:1) -> H+ + S-adenosyl-L-homocysteine + phosphatidyl-N,N-dimethylethanolamine (1-18:1, 2-18:1)  (endoplasmic reticulum membrane)
   Genes: OPI3
   Evidence: PMID 22345606

471. phosphatidyl-N,N-dimethylethanolamine methyltransferase (1-18:1, 2-18:1), ER membrane (r_2511), EC 2.1.1.17, 2.1.1.71
   S-adenosyl-L-methionine + phosphatidyl-N,N-dimethylethanolamine (1-18:1, 2-18:1) -> H+ + S-adenosyl-L-homocysteine + phosphatidylcholine (1-18:1, 2-18:1)  (endoplasmic reticulum membrane)
   Genes: OPI3
   Evidence: PMID 22345606

472. cholinephosphotransferase (1-18:1, 2-18:1), ER membrane (r_2535), EC 2.7.8.1, 2.7.8.2
   diglyceride (1-18:1, 2-18:1) + CDP-choline -> H+ + CMP + phosphatidylcholine (1-18:1, 2-18:1)  (endoplasmic reticulum membrane)
   Genes: EPT1 or CPT1
   Evidence: PMID 22345606

473. dihydroxyacetone phosphate acyltransferase (16:1), ER membrane (r_2313), EC 2.3.1.15, 2.3.1.42
   palmitoleoyl-CoA(4-) + dihydroxyacetone phosphate -> CoA + acylglycerone phosphate (16:1)  (endoplasmic reticulum membrane)
   Genes: SCT1 or GPT2
   Evidence: PMID 22345606

474. dihydroxyacetone phosphate acyltransferase (18:1), ER membrane (r_2315), EC 2.3.1.15, 2.3.1.42
   oleoyl-CoA + dihydroxyacetone phosphate -> CoA + acylglycerone phosphate (18:1)  (endoplasmic reticulum membrane)
   Genes: GPT2
   Evidence: PMID 22345606

475. glycerol-3-phosphate acyltransferase (16:0), lipid particle (r_2316), EC 2.3.1.15, 2.3.1.42
   glycerol 3-phosphate + palmitoyl-CoA -> CoA + 1-acyl-sn-glycerol 3-phosphate (16:0)  (lipid particle)
   Genes: GPT2
   Evidence: PMID 22345606

476. 1-acyl-sn-glycerol-3-phosphate acyltransferase (1-16:0, 2-18:1), lipid particle (r_2340), EC 2.3.1.51, 3.1.1.3
   oleoyl-CoA + 1-acyl-sn-glycerol 3-phosphate (16:0) -> CoA + phosphatidate (1-16:0, 2-18:1)  (lipid particle)
   Genes: SLC1 or TGL4 or TGL5
   Evidence: PMID 22345606

477. glycerol-3-phosphate acyltransferase (16:1), lipid particle (r_2317), EC 2.3.1.15, 2.3.1.42
   glycerol 3-phosphate + palmitoleoyl-CoA(4-) -> CoA + 1-acyl-sn-glycerol 3-phosphate (16:1)  (lipid particle)
   Genes: GPT2
   Evidence: PMID 22345606

478. 1-acyl-sn-glycerol-3-phosphate acyltransferase (1-16:1, 2-18:1), lipid particle (r_2341), EC 2.3.1.51, 3.1.1.3
   oleoyl-CoA + 1-acyl-sn-glycerol 3-phosphate (16:1) -> CoA + phosphatidate (1-16:1, 2-18:1)  (lipid particle)
   Genes: SLC1 or TGL4 or TGL5
   Evidence: PMID 22345606

479. glycerol-3-phosphate acyltransferase (18:0), lipid particle (r_2318), EC 2.3.1.15, 2.3.1.42
   glycerol 3-phosphate + stearoyl-CoA -> CoA + 1-acyl-sn-glycerol 3-phosphate (18:0)  (lipid particle)
   Genes: GPT2
   Evidence: PMID 22345606

480. 1-acyl-sn-glycerol-3-phosphate acyltransferase (1-18:0, 2-18:1), lipid particle (r_2342), EC 2.3.1.51, 3.1.1.3
   oleoyl-CoA + 1-acyl-sn-glycerol 3-phosphate (18:0) -> CoA + phosphatidate (1-18:0, 2-18:1)  (lipid particle)
   Genes: SLC1 or TGL4 or TGL5
   Evidence: PMID 22345606

481. glycerol-3-phosphate acyltransferase (18:1), lipid particle (r_2319), EC 2.3.1.15, 2.3.1.42
   glycerol 3-phosphate + oleoyl-CoA -> CoA + 1-acyl-sn-glycerol 3-phosphate (18:1)  (lipid particle)
   Genes: GPT2
   Evidence: PMID 22345606

482. 1-acyl-sn-glycerol-3-phosphate acyltransferase (1-18:1, 2-18:1), lipid particle (r_2343), EC 2.3.1.51, 3.1.1.3
   oleoyl-CoA + 1-acyl-sn-glycerol 3-phosphate (18:1) -> CoA + phosphatidate (1-18:1, 2-18:1)  (lipid particle)
   Genes: SLC1 or TGL4 or TGL5
   Evidence: PMID 22345606

483. dihydroxyacetone phosphate acyltransferase (16:0), lipid particle (r_2320), EC 2.3.1.15, 2.3.1.42
   dihydroxyacetone phosphate + palmitoyl-CoA -> CoA + acylglycerone phosphate (16:0)  (lipid particle)
   Genes: GPT2
   Evidence: PMID 22345606

484. dihydroxyacetone phosphate acyltransferase (16:1), lipid particle (r_2321), EC 2.3.1.15, 2.3.1.42
   dihydroxyacetone phosphate + palmitoleoyl-CoA(4-) -> CoA + acylglycerone phosphate (16:1)  (lipid particle)
   Genes: GPT2
   Evidence: PMID 22345606

485. dihydroxyacetone phosphate acyltransferase (18:0), lipid particle (r_2322), EC 2.3.1.15, 2.3.1.42
   dihydroxyacetone phosphate + stearoyl-CoA -> CoA + acylglycerone phosphate (18:0)  (lipid particle)
   Genes: GPT2
   Evidence: PMID 22345606

486. dihydroxyacetone phosphate acyltransferase (18:1), lipid particle (r_2323), EC 2.3.1.15, 2.3.1.42
   dihydroxyacetone phosphate + oleoyl-CoA -> CoA + acylglycerone phosphate (18:1)  (lipid particle)
   Genes: GPT2
   Evidence: PMID 22345606

487. CDP-diacylglycerol synthase (1-16:0, 2-16:1), mitochondrial membrane (r_2440), EC 2.7.7.41
   phosphatidate (1-16:0, 2-16:1) + CTP + H+ <-> diphosphate + CDP-diacylglycerol (1-16:0, 2-16:1)  (mitochondrial membrane)
   Genes: CDS1
   Evidence: PMID 22345606

488. CDP-diacylglycerol synthase (1-16:1, 2-16:1), mitochondrial membrane (r_2441), EC 2.7.7.41
   CTP + H+ + phosphatidate (1-16:1, 2-16:1) <-> diphosphate + CDP-diacylglycerol (1-16:1, 2-16:1)  (mitochondrial membrane)
   Genes: CDS1
   Evidence: PMID 22345606

489. CDP-diacylglycerol synthase (1-18:0, 2-16:1), mitochondrial membrane (r_2442), EC 2.7.7.41
   CTP + H+ + phosphatidate (1-18:0, 2-16:1) <-> diphosphate + CDP-diacylglycerol (1-18:0, 2-16:1)  (mitochondrial membrane)
   Genes: CDS1
   Evidence: PMID 22345606

490. CDP-diacylglycerol synthase (1-18:1, 2-16:1), mitochondrial membrane (r_2443), EC 2.7.7.41
   CTP + H+ + phosphatidate (1-18:1, 2-16:1) <-> diphosphate + CDP-diacylglycerol (1-18:1, 2-16:1)  (mitochondrial membrane)
   Genes: CDS1
   Evidence: PMID 22345606

491. CDP-diacylglycerol synthase (1-16:0, 2-18:1), mitochondrial membrane (r_2444), EC 2.7.7.41
   CTP + H+ + phosphatidate (1-16:0, 2-18:1) <-> diphosphate + CDP-diacylglycerol (1-16:0, 2-18:1)  (mitochondrial membrane)
   Genes: CDS1
   Evidence: PMID 22345606

492. CDP-diacylglycerol synthase (1-16:1, 2-18:1), mitochondrial membrane (r_2445), EC 2.7.7.41
   CTP + H+ + phosphatidate (1-16:1, 2-18:1) <-> diphosphate + CDP-diacylglycerol (1-16:1, 2-18:1)  (mitochondrial membrane)
   Genes: CDS1
   Evidence: PMID 22345606

493. PS decarboxylase (1-16:0, 2-16:1), mitochondrial membrane (r_2464), EC 4.1.1.65
   H+ + phosphatidyl-L-serine (1-16:0, 2-16:1) -> CO2 + phosphatidylethanolamine (1-16:0, 2-16:1)  (mitochondrial membrane)
   Genes: PSD1
   Evidence: PMID 22345606

494. PS decarboxylase (1-16:1, 2-16:1), mitochondrial membrane (r_2465), EC 4.1.1.65
   H+ + phosphatidyl-L-serine (1-16:1, 2-16:1) -> CO2 + phosphatidylethanolamine (1-16:1, 2-16:1)  (mitochondrial membrane)
   Genes: PSD1
   Evidence: PMID 22345606

495. PS decarboxylase (1-18:0, 2-16:1), mitochondrial membrane (r_2466), EC 4.1.1.65
   H+ + phosphatidyl-L-serine (1-18:0, 2-16:1) -> CO2 + phosphatidylethanolamine (1-18:0, 2-16:1)  (mitochondrial membrane)
   Genes: PSD1
   Evidence: PMID 22345606

496. PS decarboxylase (1-18:1, 2-16:1), mitochondrial membrane (r_2467), EC 4.1.1.65
   H+ + phosphatidyl-L-serine (1-18:1, 2-16:1) -> CO2 + phosphatidylethanolamine (1-18:1, 2-16:1)  (mitochondrial membrane)
   Genes: PSD1
   Evidence: PMID 22345606

497. PS decarboxylase (1-16:0, 2-18:1), mitochondrial membrane (r_2468), EC 4.1.1.65
   H+ + phosphatidyl-L-serine (1-16:0, 2-18:1) -> CO2 + phosphatidylethanolamine (1-16:0, 2-18:1)  (mitochondrial membrane)
   Genes: PSD1
   Evidence: PMID 22345606

498. PS decarboxylase (1-16:1, 2-18:1), mitochondrial membrane (r_2469), EC 4.1.1.65
   H+ + phosphatidyl-L-serine (1-16:1, 2-18:1) -> CO2 + phosphatidylethanolamine (1-16:1, 2-18:1)  (mitochondrial membrane)
   Genes: PSD1
   Evidence: PMID 22345606

499. PS decarboxylase (1-18:0, 2-18:1), mitochondrial membrane (r_2470), EC 4.1.1.65
   H+ + phosphatidyl-L-serine (1-18:0, 2-18:1) -> CO2 + phosphatidylethanolamine (1-18:0, 2-18:1)  (mitochondrial membrane)
   Genes: PSD1
   Evidence: PMID 22345606

500. PS decarboxylase (1-18:1, 2-18:1), mitochondrial membrane (r_2471), EC 4.1.1.65
   H+ + phosphatidyl-L-serine (1-18:1, 2-18:1) -> CO2 + phosphatidylethanolamine (1-18:1, 2-18:1)  (mitochondrial membrane)
   Genes: PSD1
   Evidence: PMID 22345606

501. PS decarboxylase (1-16:0, 2-16:1), Golgi membrane (r_2472), EC 4.1.1.65
   phosphatidyl-L-serine (1-16:0, 2-16:1) + H+ -> CO2 + phosphatidylethanolamine (1-16:0, 2-16:1)  (Golgi membrane)
   Genes: PSD2
   Evidence: PMID 22345606

502. PS decarboxylase (1-16:1, 2-16:1), Golgi membrane (r_2473), EC 4.1.1.65
   H+ + phosphatidyl-L-serine (1-16:1, 2-16:1) -> CO2 + phosphatidylethanolamine (1-16:1, 2-16:1)  (Golgi membrane)
   Genes: PSD2
   Evidence: PMID 22345606

503. PS decarboxylase (1-18:0, 2-16:1), Golgi membrane (r_2474), EC 4.1.1.65
   H+ + phosphatidyl-L-serine (1-18:0, 2-16:1) -> CO2 + phosphatidylethanolamine (1-18:0, 2-16:1)  (Golgi membrane)
   Genes: PSD2
   Evidence: PMID 22345606

504. PS decarboxylase (1-18:1, 2-16:1), Golgi membrane (r_2475), EC 4.1.1.65
   H+ + phosphatidyl-L-serine (1-18:1, 2-16:1) -> CO2 + phosphatidylethanolamine (1-18:1, 2-16:1)  (Golgi membrane)
   Genes: PSD2
   Evidence: PMID 22345606

505. PS decarboxylase (1-16:0, 2-18:1), Golgi membrane (r_2476), EC 4.1.1.65
   H+ + phosphatidyl-L-serine (1-16:0, 2-18:1) -> CO2 + phosphatidylethanolamine (1-16:0, 2-18:1)  (Golgi membrane)
   Genes: PSD2
   Evidence: PMID 22345606

506. PS decarboxylase (1-16:1, 2-18:1), Golgi membrane (r_2477), EC 4.1.1.65
   H+ + phosphatidyl-L-serine (1-16:1, 2-18:1) -> CO2 + phosphatidylethanolamine (1-16:1, 2-18:1)  (Golgi membrane)
   Genes: PSD2
   Evidence: PMID 22345606

507. PS decarboxylase (1-18:0, 2-18:1), Golgi membrane (r_2478), EC 4.1.1.65
   H+ + phosphatidyl-L-serine (1-18:0, 2-18:1) -> CO2 + phosphatidylethanolamine (1-18:0, 2-18:1)  (Golgi membrane)
   Genes: PSD2
   Evidence: PMID 22345606

508. PS decarboxylase (1-18:1, 2-18:1), Golgi membrane (r_2479), EC 4.1.1.65
   H+ + phosphatidyl-L-serine (1-18:1, 2-18:1) -> CO2 + phosphatidylethanolamine (1-18:1, 2-18:1)  (Golgi membrane)
   Genes: PSD2
   Evidence: PMID 22345606

509. PS decarboxylase (1-16:0, 2-16:1), vacuolar membrane (r_2480), EC 4.1.1.65
   phosphatidyl-L-serine (1-16:0, 2-16:1) + H+ -> CO2 + phosphatidylethanolamine (1-16:0, 2-16:1)  (vacuolar membrane)
   Genes: PSD2
   Evidence: PMID 22345606

510. PS decarboxylase (1-16:1, 2-16:1), vacuolar membrane (r_2481), EC 4.1.1.65
   H+ + phosphatidyl-L-serine (1-16:1, 2-16:1) -> CO2 + phosphatidylethanolamine (1-16:1, 2-16:1)  (vacuolar membrane)
   Genes: PSD2
   Evidence: PMID 22345606

511. PS decarboxylase (1-18:0, 2-16:1), vacuolar membrane (r_2482), EC 4.1.1.65
   H+ + phosphatidyl-L-serine (1-18:0, 2-16:1) -> CO2 + phosphatidylethanolamine (1-18:0, 2-16:1)  (vacuolar membrane)
   Genes: PSD2
   Evidence: PMID 22345606

512. PS decarboxylase (1-18:1, 2-16:1), vacuolar membrane (r_2483), EC 4.1.1.65
   H+ + phosphatidyl-L-serine (1-18:1, 2-16:1) -> CO2 + phosphatidylethanolamine (1-18:1, 2-16:1)  (vacuolar membrane)
   Genes: PSD2
   Evidence: PMID 22345606

513. PS decarboxylase (1-16:0, 2-18:1), vacuolar membrane (r_2484), EC 4.1.1.65
   H+ + phosphatidyl-L-serine (1-16:0, 2-18:1) -> CO2 + phosphatidylethanolamine (1-16:0, 2-18:1)  (vacuolar membrane)
   Genes: PSD2
   Evidence: PMID 22345606

514. PS decarboxylase (1-16:1, 2-18:1), vacuolar membrane (r_2485), EC 4.1.1.65
   H+ + phosphatidyl-L-serine (1-16:1, 2-18:1) -> CO2 + phosphatidylethanolamine (1-16:1, 2-18:1)  (vacuolar membrane)
   Genes: PSD2
   Evidence: PMID 22345606

515. PS decarboxylase (1-18:0, 2-18:1), vacuolar membrane (r_2486), EC 4.1.1.65
   H+ + phosphatidyl-L-serine (1-18:0, 2-18:1) -> CO2 + phosphatidylethanolamine (1-18:0, 2-18:1)  (vacuolar membrane)
   Genes: PSD2
   Evidence: PMID 22345606

516. PS decarboxylase (1-18:1, 2-18:1), vacuolar membrane (r_2487), EC 4.1.1.65
   H+ + phosphatidyl-L-serine (1-18:1, 2-18:1) -> CO2 + phosphatidylethanolamine (1-18:1, 2-18:1)  (vacuolar membrane)
   Genes: PSD2
   Evidence: PMID 22345606

517. PC phospholipase D (1-16:0, 2-16:1), cell envelope (r_3104), EC 3.1.4.4
   phosphatidylcholine (1-16:0, 2-16:1) + H2O -> choline + H+ + phosphatidate (1-16:0, 2-16:1)  (cell envelope)
   Genes: SPO14
   Evidence: PMID 22345606

518. PC phospholipase D (1-16:1, 2-16:1), cell envelope (r_3105), EC 3.1.4.4
   H2O + phosphatidylcholine (1-16:1, 2-16:1) -> choline + H+ + phosphatidate (1-16:1, 2-16:1)  (cell envelope)
   Genes: SPO14
   Evidence: PMID 22345606

519. PC phospholipase D (1-18:0, 2-16:1), cell envelope (r_3106), EC 3.1.4.4
   H2O + phosphatidylcholine (1-18:0, 2-16:1) -> choline + H+ + phosphatidate (1-18:0, 2-16:1)  (cell envelope)
   Genes: SPO14
   Evidence: PMID 22345606

520. PC phospholipase D (1-18:1, 2-16:1), cell envelope (r_3107), EC 3.1.4.4
   H2O + phosphatidylcholine (1-18:1, 2-16:1) -> choline + H+ + phosphatidate (1-18:1, 2-16:1)  (cell envelope)
   Genes: SPO14
   Evidence: PMID 22345606

521. PC phospholipase D (1-16:0, 2-18:1), cell envelope (r_3108), EC 3.1.4.4
   H2O + phosphatidylcholine (1-16:0, 2-18:1) -> choline + H+ + phosphatidate (1-16:0, 2-18:1)  (cell envelope)
   Genes: SPO14
   Evidence: PMID 22345606

522. PC phospholipase D (1-16:1, 2-18:1), cell envelope (r_3109), EC 3.1.4.4
   H2O + phosphatidylcholine (1-16:1, 2-18:1) -> choline + H+ + phosphatidate (1-16:1, 2-18:1)  (cell envelope)
   Genes: SPO14
   Evidence: PMID 22345606

523. PC phospholipase D (1-18:0, 2-18:1), cell envelope (r_3110), EC 3.1.4.4
   H2O + phosphatidylcholine (1-18:0, 2-18:1) -> choline + H+ + phosphatidate (1-18:0, 2-18:1)  (cell envelope)
   Genes: SPO14
   Evidence: PMID 22345606

524. PC phospholipase D (1-18:1, 2-18:1), cell envelope (r_3111), EC 3.1.4.4
   H2O + phosphatidylcholine (1-18:1, 2-18:1) -> choline + H+ + phosphatidate (1-18:1, 2-18:1)  (cell envelope)
   Genes: SPO14
   Evidence: PMID 22345606

525. DGPP phosphatase (1-16:0, 2-16:1), vacuolar membrane (r_3224), EC 3.1.3.4, 3.1.3.81
   H2O + 1,2-diacylglycerol 3-diphosphate (1-16:0, 2-16:1) -> phosphatidate (1-16:0, 2-16:1) + phosphate + H+  (vacuolar membrane)
   Genes: DPP1
   Evidence: PMID 22345606

526. PA phosphatase (1-16:0, 2-16:1), vacuolar membrane (r_2352), EC 3.1.3.4, 3.1.3.81
   phosphatidate (1-16:0, 2-16:1) + H2O -> phosphate + diglyceride (1-16:0, 2-16:1)  (vacuolar membrane)
   Genes: DPP1
   Evidence: PMID 22345606

527. DGPP phosphatase (1-16:1, 2-16:1), vacuolar membrane (r_3225), EC 3.1.3.4, 3.1.3.81
   H2O + 1,2-diacylglycerol 3-diphosphate (1-16:1, 2-16:1) -> phosphate + phosphatidate (1-16:1, 2-16:1) + H+  (vacuolar membrane)
   Genes: DPP1
   Evidence: PMID 22345606

528. PA phosphatase (1-16:1, 2-16:1), vacuolar membrane (r_2354), EC 3.1.3.4, 3.1.3.81
   H2O + phosphatidate (1-16:1, 2-16:1) -> phosphate + diglyceride (1-16:1, 2-16:1)  (vacuolar membrane)
   Genes: DPP1
   Evidence: PMID 22345606

529. DGPP phosphatase (1-18:0, 2-16:1), vacuolar membrane (r_3226), EC 3.1.3.4, 3.1.3.81
   H2O + 1,2-diacylglycerol 3-diphosphate (1-18:0, 2-16:1) -> phosphate + phosphatidate (1-18:0, 2-16:1) + H+  (vacuolar membrane)
   Genes: DPP1
   Evidence: PMID 22345606

530. PA phosphatase (1-18:0, 2-16:1), vacuolar membrane (r_2356), EC 3.1.3.4, 3.1.3.81
   H2O + phosphatidate (1-18:0, 2-16:1) -> phosphate + diglyceride (1-18:0, 2-16:1)  (vacuolar membrane)
   Genes: DPP1
   Evidence: PMID 22345606

531. DGPP phosphatase (1-18:1, 2-16:1), vacuolar membrane (r_3227), EC 3.1.3.4, 3.1.3.81
   H2O + 1,2-diacylglycerol 3-diphosphate (1-18:1, 2-16:1) -> phosphate + phosphatidate (1-18:1, 2-16:1) + H+  (vacuolar membrane)
   Genes: DPP1
   Evidence: PMID 22345606

532. PA phosphatase (1-18:1, 2-16:1), vacuolar membrane (r_2358), EC 3.1.3.4, 3.1.3.81
   H2O + phosphatidate (1-18:1, 2-16:1) -> phosphate + diglyceride (1-18:1, 2-16:1)  (vacuolar membrane)
   Genes: DPP1
   Evidence: PMID 22345606

533. DGPP phosphatase (1-16:0, 2-18:1), vacuolar membrane (r_3228), EC 3.1.3.4, 3.1.3.81
   H2O + 1,2-diacylglycerol 3-diphosphate (1-16:0, 2-18:1) -> phosphate + phosphatidate (1-16:0, 2-18:1) + H+  (vacuolar membrane)
   Genes: DPP1
   Evidence: PMID 22345606

534. PA phosphatase (1-16:0, 2-18:1), vacuolar membrane (r_2353), EC 3.1.3.4, 3.1.3.81
   H2O + phosphatidate (1-16:0, 2-18:1) -> phosphate + diglyceride (1-16:0, 2-18:1)  (vacuolar membrane)
   Genes: DPP1
   Evidence: PMID 22345606

535. DGPP phosphatase (1-16:1, 2-18:1), vacuolar membrane (r_3229), EC 3.1.3.4, 3.1.3.81
   H2O + 1,2-diacylglycerol 3-diphosphate (1-16:1, 2-18:1) -> phosphate + phosphatidate (1-16:1, 2-18:1) + H+  (vacuolar membrane)
   Genes: DPP1
   Evidence: PMID 22345606

536. PA phosphatase (1-16:1, 2-18:1), vacuolar membrane (r_2355), EC 3.1.3.4, 3.1.3.81
   H2O + phosphatidate (1-16:1, 2-18:1) -> phosphate + diglyceride (1-16:1, 2-18:1)  (vacuolar membrane)
   Genes: DPP1
   Evidence: PMID 22345606

537. DGPP phosphatase (1-18:0, 2-18:1), vacuolar membrane (r_3230), EC 3.1.3.4, 3.1.3.81
   H2O + 1,2-diacylglycerol 3-diphosphate (1-18:0, 2-18:1) -> phosphate + phosphatidate (1-18:0, 2-18:1) + H+  (vacuolar membrane)
   Genes: DPP1
   Evidence: PMID 22345606

538. PA phosphatase (1-18:0, 2-18:1), vacuolar membrane (r_2357), EC 3.1.3.4, 3.1.3.81
   H2O + phosphatidate (1-18:0, 2-18:1) -> phosphate + diglyceride (1-18:0, 2-18:1)  (vacuolar membrane)
   Genes: DPP1
   Evidence: PMID 22345606

539. DGPP phosphatase (1-18:1, 2-18:1), vacuolar membrane (r_3231), EC 3.1.3.4, 3.1.3.81
   H2O + 1,2-diacylglycerol 3-diphosphate (1-18:1, 2-18:1) -> phosphate + phosphatidate (1-18:1, 2-18:1) + H+  (vacuolar membrane)
   Genes: DPP1
   Evidence: PMID 22345606

540. PA phosphatase (1-18:1, 2-18:1), vacuolar membrane (r_2359), EC 3.1.3.4, 3.1.3.81
   H2O + phosphatidate (1-18:1, 2-18:1) -> phosphate + diglyceride (1-18:1, 2-18:1)  (vacuolar membrane)
   Genes: DPP1
   Evidence: PMID 22345606

541. lysoPA phosphatase (16:0), vacuolar membrane (r_3244), EC 3.1.3.4, 3.1.3.81
   H2O + 1-acyl-sn-glycerol 3-phosphate (16:0) -> phosphate + 1-monoglyceride (16:0)  (vacuolar membrane)
   Genes: DPP1
   Evidence: PMID 22345606

542. lysoPA phosphatase (16:1), vacuolar membrane (r_3245), EC 3.1.3.4, 3.1.3.81
   H2O + 1-acyl-sn-glycerol 3-phosphate (16:1) -> phosphate + 1-monoglyceride (16:1)  (vacuolar membrane)
   Genes: DPP1
   Evidence: PMID 22345606

543. lysoPA phosphatase (18:0), vacuolar membrane (r_3246), EC 3.1.3.4, 3.1.3.81
   H2O + 1-acyl-sn-glycerol 3-phosphate (18:0) -> phosphate + 1-monoglyceride (18:0)  (vacuolar membrane)
   Genes: DPP1
   Evidence: PMID 22345606

544. lysoPA phosphatase (18:1), vacuolar membrane (r_3247), EC 3.1.3.4, 3.1.3.81
   H2O + 1-acyl-sn-glycerol 3-phosphate (18:1) -> phosphate + 1-monoglyceride (18:1)  (vacuolar membrane)
   Genes: DPP1
   Evidence: PMID 22345606

545. TAG lipase (1-16:0, 2-16:1, 3-16:0), lipid particle (r_3264), EC 3.1.1.-, 3.1.1.3
   triglyceride (1-16:0, 2-16:1, 3-16:0) + H2O -> H+ + palmitate + diglyceride (1-16:0, 2-16:1)  (lipid particle)
   Genes: LDH1 or TGL4 or TGL3 or TGL5 or ATG15
   Evidence: PMID 22345606

546. TAG lipase (1-16:0, 2-16:1, 3-16:1), lipid particle (r_3265), EC 3.1.1.-, 3.1.1.3
   triglyceride (1-16:0, 2-16:1, 3-16:1) + H2O -> H+ + palmitoleate + diglyceride (1-16:0, 2-16:1)  (lipid particle)
   Genes: LDH1 or TGL4 or TGL3 or TGL5
   Evidence: PMID 22345606

547. TAG lipase (1-16:0, 2-16:1, 3-18:0), lipid particle (r_3266), EC 3.1.1.-, 3.1.1.3
   triglyceride (1-16:0, 2-16:1, 3-18:0) + H2O -> H+ + stearate + diglyceride (1-16:0, 2-16:1)  (lipid particle)
   Genes: LDH1 or TGL4 or TGL3 or TGL5
   Evidence: PMID 22345606

548. TAG lipase (1-16:0, 2-16:1, 3-18:1), lipid particle (r_3267), EC 3.1.1.-, 3.1.1.3
   triglyceride (1-16:0, 2-16:1, 3-18:1) + H2O -> H+ + oleate + diglyceride (1-16:0, 2-16:1)  (lipid particle)
   Genes: LDH1 or TGL4 or TGL3 or TGL5
   Evidence: PMID 22345606

549. TAG lipase (1-16:1, 2-16:1, 3-16:0), lipid particle (r_3268), EC 3.1.1.-, 3.1.1.3
   triglyceride (1-16:1, 2-16:1, 3-16:0) + H2O -> H+ + palmitate + diglyceride (1-16:1, 2-16:1)  (lipid particle)
   Genes: LDH1 or TGL4 or TGL3 or TGL5
   Evidence: PMID 22345606

550. TAG lipase (1-16:1, 2-16:1, 3-16:1), lipid particle (r_3269), EC 3.1.1.-, 3.1.1.3
   triglyceride (1-16:1, 2-16:1, 3-16:1) + H2O -> H+ + palmitoleate + diglyceride (1-16:1, 2-16:1)  (lipid particle)
   Genes: LDH1 or TGL4 or TGL3 or TGL5
   Evidence: PMID 22345606

551. TAG lipase (1-16:1, 2-16:1, 3-18:0), lipid particle (r_3270), EC 3.1.1.-, 3.1.1.3
   triglyceride (1-16:1, 2-16:1, 3-18:0) + H2O -> H+ + stearate + diglyceride (1-16:1, 2-16:1)  (lipid particle)
   Genes: LDH1 or TGL4 or TGL3 or TGL5
   Evidence: PMID 22345606

552. TAG lipase (1-16:1, 2-16:1, 3-18:1), lipid particle (r_3271), EC 3.1.1.-, 3.1.1.3
   triglyceride (1-16:1, 2-16:1, 3-18:1) + H2O -> H+ + oleate + diglyceride (1-16:1, 2-16:1)  (lipid particle)
   Genes: LDH1 or TGL4 or TGL3 or TGL5
   Evidence: PMID 22345606

553. TAG lipase (1-18:0, 2-16:1, 3-16:0), lipid particle (r_3272), EC 3.1.1.-, 3.1.1.3
   triglyceride (1-18:0, 2-16:1, 3-16:0) + H2O -> H+ + palmitate + diglyceride (1-18:0, 2-16:1)  (lipid particle)
   Genes: LDH1 or TGL4 or TGL3 or TGL5
   Evidence: PMID 22345606

554. TAG lipase (1-18:0, 2-16:1, 3-16:1), lipid particle (r_3273), EC 3.1.1.-, 3.1.1.3
   triglyceride (1-18:0, 2-16:1, 3-16:1) + H2O -> H+ + palmitoleate + diglyceride (1-18:0, 2-16:1)  (lipid particle)
   Genes: LDH1 or TGL4 or TGL3 or TGL5
   Evidence: PMID 22345606

555. TAG lipase (1-18:0, 2-16:1, 3-18:0), lipid particle (r_3274), EC 3.1.1.-, 3.1.1.3
   triglyceride (1-18:0, 2-16:1, 3-18:0) + H2O -> H+ + stearate + diglyceride (1-18:0, 2-16:1)  (lipid particle)
   Genes: LDH1 or TGL4 or TGL3 or TGL5
   Evidence: PMID 22345606

556. TAG lipase (1-18:0, 2-16:1, 3-18:1), lipid particle (r_3275), EC 3.1.1.-, 3.1.1.3
   triglyceride (1-18:0, 2-16:1, 3-18:1) + H2O -> H+ + oleate + diglyceride (1-18:0, 2-16:1)  (lipid particle)
   Genes: LDH1 or TGL4 or TGL3 or TGL5
   Evidence: PMID 22345606

557. TAG lipase (1-18:1, 2-16:1, 3-16:0), lipid particle (r_3276), EC 3.1.1.-, 3.1.1.3
   triglyceride (1-18:1, 2-16:1, 3-16:0) + H2O -> H+ + palmitate + diglyceride (1-18:1, 2-16:1)  (lipid particle)
   Genes: LDH1 or TGL4 or TGL3 or TGL5
   Evidence: PMID 22345606

558. TAG lipase (1-18:1, 2-16:1, 3-16:1), lipid particle (r_3277), EC 3.1.1.-, 3.1.1.3
   triglyceride (1-18:1, 2-16:1, 3-16:1) + H2O -> H+ + palmitoleate + diglyceride (1-18:1, 2-16:1)  (lipid particle)
   Genes: LDH1 or TGL4 or TGL3 or TGL5
   Evidence: PMID 22345606

559. TAG lipase (1-18:1, 2-16:1, 3-18:0), lipid particle (r_3278), EC 3.1.1.-, 3.1.1.3
   triglyceride (1-18:1, 2-16:1, 3-18:0) + H2O -> H+ + stearate + diglyceride (1-18:1, 2-16:1)  (lipid particle)
   Genes: LDH1 or TGL4 or TGL3 or TGL5
   Evidence: PMID 22345606

560. TAG lipase (1-18:1, 2-16:1, 3-18:1), lipid particle (r_3279), EC 3.1.1.-, 3.1.1.3
   triglyceride (1-18:1, 2-16:1, 3-18:1) + H2O -> H+ + oleate + diglyceride (1-18:1, 2-16:1)  (lipid particle)
   Genes: LDH1 or TGL4 or TGL3 or TGL5
   Evidence: PMID 22345606

561. TAG lipase (1-16:0, 2-18:1, 3-16:0), lipid particle (r_3280), EC 3.1.1.-, 3.1.1.3
   triglyceride (1-16:0, 2-18:1, 3-16:0) + H2O -> H+ + palmitate + diglyceride (1-16:0, 2-18:1)  (lipid particle)
   Genes: LDH1 or TGL4 or TGL3 or TGL5
   Evidence: PMID 22345606

562. TAG lipase (1-16:0, 2-18:1, 3-16:1), lipid particle (r_3281), EC 3.1.1.-, 3.1.1.3
   triglyceride (1-16:0, 2-18:1, 3-16:1) + H2O -> H+ + palmitoleate + diglyceride (1-16:0, 2-18:1)  (lipid particle)
   Genes: LDH1 or TGL4 or TGL3 or TGL5
   Evidence: PMID 22345606

563. TAG lipase (1-16:0, 2-18:1, 3-18:0), lipid particle (r_3282), EC 3.1.1.-, 3.1.1.3
   triglyceride (1-16:0, 2-18:1, 3-18:0) + H2O -> H+ + stearate + diglyceride (1-16:0, 2-18:1)  (lipid particle)
   Genes: LDH1 or TGL4 or TGL3 or TGL5
   Evidence: PMID 22345606

564. TAG lipase (1-16:0, 2-18:1, 3-18:1), lipid particle (r_3283), EC 3.1.1.-, 3.1.1.3
   triglyceride (1-16:0, 2-18:1, 3-18:1) + H2O -> H+ + oleate + diglyceride (1-16:0, 2-18:1)  (lipid particle)
   Genes: LDH1 or TGL4 or TGL3 or TGL5
   Evidence: PMID 22345606

565. TAG lipase (1-16:1, 2-18:1, 3-16:0), lipid particle (r_3284), EC 3.1.1.-, 3.1.1.3
   triglyceride (1-16:1, 2-18:1, 3-16:0) + H2O -> H+ + palmitate + diglyceride (1-16:1, 2-18:1)  (lipid particle)
   Genes: LDH1 or TGL4 or TGL3 or TGL5
   Evidence: PMID 22345606

566. TAG lipase (1-16:1, 2-18:1, 3-16:1), lipid particle (r_3285), EC 3.1.1.-, 3.1.1.3
   triglyceride (1-16:1, 2-18:1, 3-16:1) + H2O -> H+ + palmitoleate + diglyceride (1-16:1, 2-18:1)  (lipid particle)
   Genes: LDH1 or TGL4 or TGL3 or TGL5
   Evidence: PMID 22345606

567. TAG lipase (1-16:1, 2-18:1, 3-18:0), lipid particle (r_3286), EC 3.1.1.-, 3.1.1.3
   triglyceride (1-16:1, 2-18:1, 3-18:0) + H2O -> H+ + stearate + diglyceride (1-16:1, 2-18:1)  (lipid particle)
   Genes: LDH1 or TGL4 or TGL3 or TGL5
   Evidence: PMID 22345606

568. TAG lipase (1-16:1, 2-18:1, 3-18:1), lipid particle (r_3287), EC 3.1.1.-, 3.1.1.3
   triglyceride (1-16:1, 2-18:1, 3-18:1) + H2O -> H+ + oleate + diglyceride (1-16:1, 2-18:1)  (lipid particle)
   Genes: LDH1 or TGL4 or TGL3 or TGL5
   Evidence: PMID 22345606

569. TAG lipase (1-18:0, 2-18:1, 3-16:0), lipid particle (r_3288), EC 3.1.1.-, 3.1.1.3
   triglyceride (1-18:0, 2-18:1, 3-16:0) + H2O -> H+ + palmitate + diglyceride (1-18:0, 2-18:1)  (lipid particle)
   Genes: LDH1 or TGL4 or TGL3 or TGL5
   Evidence: PMID 22345606

570. TAG lipase (1-18:0, 2-18:1, 3-16:1), lipid particle (r_3289), EC 3.1.1.-, 3.1.1.3
   triglyceride (1-18:0, 2-18:1, 3-16:1) + H2O -> H+ + palmitoleate + diglyceride (1-18:0, 2-18:1)  (lipid particle)
   Genes: LDH1 or TGL4 or TGL3 or TGL5
   Evidence: PMID 22345606

571. TAG lipase (1-18:0, 2-18:1, 3-18:0), lipid particle (r_3290), EC 3.1.1.-, 3.1.1.3
   triglyceride (1-18:0, 2-18:1, 3-18:0) + H2O -> H+ + stearate + diglyceride (1-18:0, 2-18:1)  (lipid particle)
   Genes: LDH1 or TGL4 or TGL3 or TGL5
   Evidence: PMID 22345606

572. TAG lipase (1-18:0, 2-18:1, 3-18:1), lipid particle (r_3291), EC 3.1.1.-, 3.1.1.3
   triglyceride (1-18:0, 2-18:1, 3-18:1) + H2O -> H+ + oleate + diglyceride (1-18:0, 2-18:1)  (lipid particle)
   Genes: LDH1 or TGL4 or TGL3 or TGL5
   Evidence: PMID 22345606

573. TAG lipase (1-18:1, 2-18:1, 3-16:0), lipid particle (r_3292), EC 3.1.1.-, 3.1.1.3
   triglyceride (1-18:1, 2-18:1, 3-16:0) + H2O -> H+ + palmitate + diglyceride (1-18:1, 2-18:1)  (lipid particle)
   Genes: LDH1 or TGL4 or TGL3 or TGL5
   Evidence: PMID 22345606

574. TAG lipase (1-18:1, 2-18:1, 3-16:1), lipid particle (r_3293), EC 3.1.1.-, 3.1.1.3
   triglyceride (1-18:1, 2-18:1, 3-16:1) + H2O -> H+ + palmitoleate + diglyceride (1-18:1, 2-18:1)  (lipid particle)
   Genes: LDH1 or TGL4 or TGL3 or TGL5
   Evidence: PMID 22345606

575. TAG lipase (1-18:1, 2-18:1, 3-18:0), lipid particle (r_3294), EC 3.1.1.-, 3.1.1.3
   triglyceride (1-18:1, 2-18:1, 3-18:0) + H2O -> H+ + stearate + diglyceride (1-18:1, 2-18:1)  (lipid particle)
   Genes: LDH1 or TGL4 or TGL3 or TGL5
   Evidence: PMID 22345606

576. TAG lipase (1-18:1, 2-18:1, 3-18:1), lipid particle (r_3295), EC 3.1.1.-, 3.1.1.3
   triglyceride (1-18:1, 2-18:1, 3-18:1) + H2O -> H+ + oleate + diglyceride (1-18:1, 2-18:1)  (lipid particle)
   Genes: LDH1 or TGL4 or TGL3 or TGL5
   Evidence: PMID 22345606

577. PC phospholipase A2 (1-16:0, 2-16:1), lipid particle (r_3316), EC 3.1.1.3
   H2O + phosphatidylcholine (1-16:0, 2-16:1) -> H+ + palmitoleate + 1-acylglycerophosphocholine (16:0)  (lipid particle)
   Genes: TGL4
   Evidence: PMID 22345606

578. PC phospholipase A2 (1-16:1, 2-16:1), lipid particle (r_3317), EC 3.1.1.3
   H2O + phosphatidylcholine (1-16:1, 2-16:1) -> H+ + palmitoleate + 1-acylglycerophosphocholine (16:1)  (lipid particle)
   Genes: TGL4
   Evidence: PMID 22345606

579. PC phospholipase A2 (1-18:0, 2-16:1), lipid particle (r_3318), EC 3.1.1.3
   H2O + phosphatidylcholine (1-18:0, 2-16:1) -> H+ + palmitoleate + 1-acylglycerophosphocholine (18:0)  (lipid particle)
   Genes: TGL4
   Evidence: PMID 22345606

580. PC phospholipase A2 (1-18:1, 2-16:1), lipid particle (r_3319), EC 3.1.1.3
   H2O + phosphatidylcholine (1-18:1, 2-16:1) -> H+ + palmitoleate + 1-acylglycerophosphocholine (18:1)  (lipid particle)
   Genes: TGL4
   Evidence: PMID 22345606

581. PC phospholipase A2 (1-16:0, 2-18:1), lipid particle (r_3320), EC 3.1.1.3
   H2O + phosphatidylcholine (1-16:0, 2-18:1) -> H+ + oleate + 1-acylglycerophosphocholine (16:0)  (lipid particle)
   Genes: TGL4
   Evidence: PMID 22345606

582. PC phospholipase A2 (1-16:1, 2-18:1), lipid particle (r_3321), EC 3.1.1.3
   H2O + phosphatidylcholine (1-16:1, 2-18:1) -> H+ + oleate + 1-acylglycerophosphocholine (16:1)  (lipid particle)
   Genes: TGL4
   Evidence: PMID 22345606

583. PC phospholipase A2 (1-18:0, 2-18:1), lipid particle (r_3322), EC 3.1.1.3
   H2O + phosphatidylcholine (1-18:0, 2-18:1) -> H+ + oleate + 1-acylglycerophosphocholine (18:0)  (lipid particle)
   Genes: TGL4
   Evidence: PMID 22345606

584. PC phospholipase A2 (1-18:1, 2-18:1), lipid particle (r_3323), EC 3.1.1.3
   H2O + phosphatidylcholine (1-18:1, 2-18:1) -> H+ + oleate + 1-acylglycerophosphocholine (18:1)  (lipid particle)
   Genes: TGL4
   Evidence: PMID 22345606

585. PE phospholipase A2 (1-16:0, 2-16:1), lipid particle (r_3324), EC 3.1.1.3
   H2O + phosphatidylethanolamine (1-16:0, 2-16:1) -> H+ + palmitoleate + 1-acylglycerophosphoethanolamine (16:0)  (lipid particle)
   Genes: TGL4
   Evidence: PMID 22345606

586. PE phospholipase A2 (1-16:1, 2-16:1), lipid particle (r_3325), EC 3.1.1.3
   H2O + phosphatidylethanolamine (1-16:1, 2-16:1) -> H+ + palmitoleate + 1-acylglycerophosphoethanolamine (16:1)  (lipid particle)
   Genes: TGL4
   Evidence: PMID 22345606

587. PE phospholipase A2 (1-18:0, 2-16:1), lipid particle (r_3326), EC 3.1.1.3
   H2O + phosphatidylethanolamine (1-18:0, 2-16:1) -> H+ + palmitoleate + 1-acylglycerophosphoethanolamine (18:0)  (lipid particle)
   Genes: TGL4
   Evidence: PMID 22345606

588. PE phospholipase A2 (1-18:1, 2-16:1), lipid particle (r_3327), EC 3.1.1.3
   H2O + phosphatidylethanolamine (1-18:1, 2-16:1) -> H+ + palmitoleate + 1-acylglycerophosphoethanolamine (18:1)  (lipid particle)
   Genes: TGL4
   Evidence: PMID 22345606

589. PE phospholipase A2 (1-16:0, 2-18:1), lipid particle (r_3328), EC 3.1.1.3
   H2O + phosphatidylethanolamine (1-16:0, 2-18:1) -> H+ + oleate + 1-acylglycerophosphoethanolamine (16:0)  (lipid particle)
   Genes: TGL4
   Evidence: PMID 22345606

590. PE phospholipase A2 (1-16:1, 2-18:1), lipid particle (r_3329), EC 3.1.1.3
   H2O + phosphatidylethanolamine (1-16:1, 2-18:1) -> H+ + oleate + 1-acylglycerophosphoethanolamine (16:1)  (lipid particle)
   Genes: TGL4
   Evidence: PMID 22345606

591. PE phospholipase A2 (1-18:0, 2-18:1), lipid particle (r_3330), EC 3.1.1.3
   H2O + phosphatidylethanolamine (1-18:0, 2-18:1) -> H+ + oleate + 1-acylglycerophosphoethanolamine (18:0)  (lipid particle)
   Genes: TGL4
   Evidence: PMID 22345606

592. PE phospholipase A2 (1-18:1, 2-18:1), lipid particle (r_3331), EC 3.1.1.3
   H2O + phosphatidylethanolamine (1-18:1, 2-18:1) -> H+ + oleate + 1-acylglycerophosphoethanolamine (18:1)  (lipid particle)
   Genes: TGL4
   Evidence: PMID 22345606

593. raffinose invertase (r_4042), EC 5.3.1.16
   raffinose -> D-fructose + melibiose  (extracellular)
   Genes: HIS6
   Evidence: PMID 4967422
   MetaNetX MNXR103420

594. asparagine synthase (glutamine-hydrolysing) (r_0211), EC 6.3.5.4
   ATP + H2O + L-aspartate + L-glutamine -> AMP + diphosphate + H+ + L-asparagine + L-glutamate  (cytoplasm)
   Genes: ASN2 or ASN1
   Evidence: PMID 9881155
   KEGG R00578; MetaNetX MNXR96059

595. L-asparaginase (r_0679), EC 3.5.1.1
   H2O + L-asparagine -> ammonium + L-aspartate  (cytoplasm)
   Genes: ASP1
   Evidence: PMID 8026756
   MetaNetX MNXR96056

596. aspartate kinase (r_0215), EC 2.7.2.4
   ATP + L-aspartate -> 4-phospho-L-aspartate + ADP  (cytoplasm)
   Genes: HOM3
   Evidence: PMID 9315655
   KEGG R00480; MetaNetX MNXR96085

597. aspartate-semialdehyde dehydrogenase (r_0219), EC 1.2.1.11
   4-phospho-L-aspartate + H+ + NADPH -> L-aspartate 4-semialdehyde + NADP(+) + phosphate  (cytoplasm)
   Genes: HOM2
   Evidence: PMID 2570346
   KEGG R02291; MetaNetX MNXR96039

598. homoserine dehydrogenase (NADH) (r_0546), EC 1.1.1.3
   H+ + L-aspartate 4-semialdehyde + NADH -> L-homoserine + NAD  (cytoplasm)
   Genes: HOM6
   Evidence: PMID 8500624, 11341914
   KEGG R01775; MetaNetX MNXR100734

599. homoserine kinase (r_0548), EC 2.7.1.39
   ATP + L-homoserine -> ADP + H+ + O-phospho-L-homoserine  (cytoplasm)
   Genes: THR1
   Evidence: PMID 8973190
   KEGG R01771; MetaNetX MNXR100737

600. threonine synthase (r_1041), EC 4.2.3.1
   H2O + O-phospho-L-homoserine -> L-threonine + phosphate  (cytoplasm)
   Genes: THR4
   Evidence: PMID 8082795
   KEGG R01466; MetaNetX MNXR104846

601. L-threonine deaminase (r_0692), EC 4.3.1.17, 4.3.1.19
   L-threonine -> 2-oxobutanoate + ammonium  (cytoplasm)
   Genes: CHA1
   Evidence: PMID 1628804
   MetaNetX MNXR104714

602. threonine aldolase (r_1040), EC 4.1.2.48
   L-threonine -> acetaldehyde + L-glycine  (cytoplasm)
   Genes: GLY1
   Evidence: PMID 9151955
   KEGG R00751; MetaNetX MNXR104833

603. homoserine dehydrogenase (NADP) (r_0547), EC 1.1.1.3
   H+ + L-aspartate 4-semialdehyde + NADPH -> L-homoserine + NADP(+)  (cytoplasm)
   Genes: HOM6
   Evidence: PMID 8500624
   KEGG R01775; MetaNetX MNXR100734

604. glycerol-3-phosphate dehydrogenase (fad) (r_0490), EC 1.1.5.3
   FAD + glycerol 3-phosphate -> dihydroxyacetone phosphate + FADH2  (mitochondrion)
   Genes: GUT2
   KEGG R00848; MetaNetX MNXR99875

605. glycerol-3-phosphate dehydrogenase (NAD) (r_0492), EC 1.1.1.8
   dihydroxyacetone phosphate + H+ + NADH -> glycerol 3-phosphate + NAD  (mitochondrion)
   Genes: GPD2
   KEGG R00842; MetaNetX MNXR99876